Glutathione metabolism in Streptococcus pneumoniae Taiwan19F 14
Subsystem of AGORA2 Streptococcus pneumoniae Taiwan19F 14, a genome-scale metabolic model of Streptococcus pneumoniae Taiwan19F 14, version 2.01. It holds 5 reactions and 3 genes.

1. Alanyl Aminopeptidase (Cys-Gly) (AMPTASECG), EC 3.4.11.1, 3.4.11.2, 3.4.11.23, 3.4.13.-, 3.4.13.18
   L-cysteinylglycine + Water -> L-cysteine + Glycine  (cytosol)
   Genes: SPT_RS05590 or SPT_RS01205

2. Gamma-Glutamylcysteine Synthetase (GLUCYS), EC 6.3.2.2
   ATP + L-cysteine + L-glutamate -> ADP + gamma-L-Glutamyl-L-cysteine + proton + hydrogenphosphate  (cytosol)

3. Glutathione Synthetase (GTHS), EC 6.3.2.3
   ATP + gamma-L-Glutamyl-L-cysteine + Glycine -> ADP + Reduced glutathione + proton + hydrogenphosphate  (cytosol)

4. glutathione disulfide reductase (GTHRD), EC 1.8.1.7
   2 Reduced glutathione + Nicotinamide adenine dinucleotide phosphate <-> Oxidized glutathione + proton + Nicotinamide adenine dinucleotide phosphate - reduced  (cytosol)
   Genes: SPT_RS07040

5. Gamma-glutamyltransferase (GGTA), EC 2.3.2.2
   L-cysteinylglycine + L-glutamate -> Reduced glutathione + Water  (cytosol)